Pathway: Taurine and hypotaurine metabolism - Sphingopyxis sp. YF1
KEGG pathway spyf00430
Organism: Sphingopyxis sp. YF1 (Prokaryotes > Bacteria > Alphaproteobacteria > Sphingopyxis)
Derived from the reference map by orthology, which does not show that the pathway is active here.
Class: Metabolism > Metabolism of other amino acids

[Reactions]
* L-Glutamate => 2-Oxoglutarate. L-Glutamate + NAD+ + H2O <=> 2-Oxoglutarate + Ammonia + NADH + H+ (R00243, EC 1.4.1.2). Catalysed by glutamate dehydrogenase: EAO27_16810.
* Taurine => 5-L-Glutamyl-taurine. (5-L-Glutamyl)-peptide + Taurine <=> Peptide + 5-L-Glutamyl-taurine (R01687, EC 2.3.2.2). Catalysed by gamma-glutamyltranspeptidase / glutathione hydrolase: ggt (EAO27_11785).
* L-Alanine <=> Pyruvate. L-Alanine + NAD+ + H2O <=> Pyruvate + Ammonia + NADH + H+ (R00396, EC 1.4.1.1). Catalysed by alanine dehydrogenase: ald (EAO27_15090).
